A KEGG organism pathway
Organism: Enterobacter sp. 638 (Prokaryotes > Bacteria > Enterobacteria > Enterobacter)
Projected from a reference pathway through KEGG orthologs, so not all of it need apply to this organism.

[Reactions]
* L-Glutamate => L-Glutamyl 5-phosphate. ATP + L-Glutamate <=> ADP + L-Glutamyl 5-phosphate (R00239, EC 2.7.2.11). Catalysed by glutamate 5-kinase: Ent638_0768.
* L-Glutamyl 5-phosphate => L-Glutamate 5-semialdehyde. L-Glutamate 5-semialdehyde + Orthophosphate + NADP+ <=> L-Glutamyl 5-phosphate + NADPH + H+ (R03313, EC 1.2.1.41). Catalysed by glutamate-5-semialdehyde dehydrogenase: Ent638_0769.

[Compounds on the reference map, across all species]
CoA; L-Glutamate; Malonyl-CoA; L-Proline; Pantetheine; Pantetheine 4'-phosphate; L-Glutamate 5-semialdehyde; L-Glutamyl 5-phosphate; (S)-1-Pyrroline-5-carboxylate; Thienamycin; (5R)-Carbapen-2-em-3-carboxylate; Epithienamycin E; (2S,5S)-trans-Carboxymethylproline; (3S,5S)-Carbapenam-3-carboxylic acid; 8-Dehydroxythienamycin; Northienamycin; PS-5; OA-6129 B1; OA-6129 B2; N-Acetylthienamycin; Epithienamycin F; OA-6129 A; OA-6129 C; MM 4550; Deacetylepithienamycin F; C20818; C20819; 2,3-Dihydrothienamycin; C20821; C20822; C20823; (2R,3R,5R)-2-(S-Pantetheinyl)-carbapenam-3-carboxylate; (2R,3R,5S,6R)-6-(Methyl)-2-(S-pantetheinyl)-carbapenam-3-carboxylate; (2R,3R,5S,6R)-6-(Ethyl)-2-(S-pantetheinyl)-carbapenam-3-carboxylate; C23073

The pathway described above: Carbapenem biosynthesis - Enterobacter sp. 638
KEGG pathway ent00332
Class: Metabolism > Biosynthesis of other secondary metabolites

Carbapenems are broad-spectrum beta-lactam antibiotics, which are often considered as the antibiotics of last resort. A naturally occurring carbapenem, thienamycin, was first discovered in Streptomyces cattleya. This diagram shows how a simple carbapenem, carbapenem-3-carboxylate, is synthesized from malonyl-CoA and pyrroline-5-carboxylate. For structurally complex carbapenems, such as thienamycin, olivanic acid, epi-thienamycin and carbapenems of the OA-6129 group, uncertainty remains about the mechanism and timing for the inversion of the C-5 carbapenam bridgehead, the desaturation of the C-2/C-3 bond and the attachment of the C-2 and C-6 side chains.

[Related pathways]
* Arginine and proline metabolism
